Flagellar assembly - Streptococcus pneumoniae AP200 (serotype 11A)
KEGG pathway snp02040
Organism: Streptococcus pneumoniae AP200 (serotype 11A) (Prokaryotes > Bacteria > Bacilli > Streptococcus)
The steps and any description are KEGG's general ones. This genome's genes are matched to them by orthology.
Class: Cellular Processes > Cell motility

Genes
* SPAP_0213: ABC-type amino acid transport/signal transduction systems, periplasmic component/domain protein [K02424]
* SPAP_1120: DNA-directed RNA polymerase, sigma subunit (sigma70/sigma32) [K03086]

Related pathways
* Bacterial secretion system
